Glyoxylate and dicarboxylate metabolism in Synechocystis sp. PCC 6803
Subsystem of iJN678 (SBRG/bigg_models_data), a genome-scale metabolic model of Synechocystis sp. PCC 6803. It holds 16 reactions and 20 genes.

1. 2-dehydro-3-deoxy-phosphogluconate aldolase (DDPGA), EC 4.1.2.14
   4-Hydroxy-2-oxoglutarate ⇌ Pyruvate + Glyoxylate  (cytosplasm)
   Genes: sll0107

2. glyoxalate carboligase (GLXCL), EC 4.1.1.47
   H+ + 2 Glyoxylate → CO2 + 2-Hydroxy-3-oxopropanoate  (cytosplasm)
   Genes: sll1981 and slr2088 and sll0065

3. tartronate semialdehyde reductase (TRSARr), EC 1.1.1.60
   H+ + NADH + 2-Hydroxy-3-oxopropanoate ⇌ NAD+ + (R)-Glycerate  (cytosplasm)
   Genes: slr0229

4. glycerate kinase (GLYCK), EC 2.7.1.31
   ATP + (R)-Glycerate → ADP + H+ + 3-Phospho-D-glycerate  (cytosplasm)
   Genes: slr1840

5. serine-glyoxilate aminotransferase (SPT_syn), EC 2.6.1.45
   Glyoxylate + L-Serine ⇌ Glycine + Hydroxypyruvate  (cytosplasm)
   Genes: sll1559

6. serine-glyoxilate aminotransferase(2) (SPT_syn2), EC 2.6.1.45
   L-Alanine + Glyoxylate ⇌ Pyruvate + Glycine  (cytosplasm)
   Genes: sll1559

7. hydroxypyruvate reductase (NADH) (HPYRR2_syn), EC 1.1.1.81
   H+ + NADH + Hydroxypyruvate → NAD+ + (R)-Glycerate  (cytosplasm)
   Genes: sll1908 or slr1556

8. glyoxylate dehydrogenase (GLXO3r), EC 1.2.3.5
   O2 + H2O + Glyoxylate ⇌ H+ + Hydrogen peroxide + Oxalate  (cytosplasm)
   Genes: sll1556

9. oxalate decarboxylase (OXADC), EC 4.1.1.2
   H+ + Oxalate → CO2 + Formate  (cytosplasm)
   Genes: sll1358

10. Formate Dehydrogenase (ferrocytochrome c6) (periplasm) (FDH6pp), EC 1.2.2.1
   2 Ferricytochrome c6 [periplasm] + Formate [cytosplasm] → H+ [cytosplasm] + CO2 [cytosplasm] + 2 Ferrocytochrome c6 [periplasm]
   Genes: sll1359

11. methylenetetrahydrofolate dehydrogenase (NADP) (MTHFD), EC 1.5.1.5
   NADP+ + 5,10-Methylenetetrahydrofolate → NADPH + 5,10-Methenyltetrahydrofolate  (cytosplasm)
   Genes: sll0753

12. methenyltetrahydrofolate cyclohydrolase (MTHFC), EC 3.5.4.9
   H2O + 5,10-Methenyltetrahydrofolate ⇌ H+ + 10-Formyltetrahydrofolate  (cytosplasm)
   Genes: sll0753

13. formyltetrahydrofolate deformylase (FTHFD), EC 3.5.1.10
   H2O + 10-Formyltetrahydrofolate → H+ + 5,6,7,8-Tetrahydrofolate + Formate  (cytosplasm)
   Genes: sll0070

14. Phosphoglycolate phosphatase (PGLYCP), EC 3.1.3.18
   H2O + 2-Phosphoglycolate → Phosphate + Glycolate  (cytosplasm)
   Genes: (sll1349) or (slr0458)

15. Glycolate oxidase (GLYCTO1), EC 1.1.3.15
   O2 + Glycolate → Hydrogen peroxide + Glyoxylate  (cytosplasm)
   Genes: (sll0404 or Slr0806) and sll1189 and sll1831

16. Glycolate oxidase (nadh) (GLYCTO_syn), EC 1.1.99.14
   NAD+ + Glycolate → H+ + NADH + Glyoxylate  (cytosplasm)
   Genes: (sll0404 or Slr0806) and sll1189 and sll1831

Genes: sll0107, sll0070, sll1981, slr2088, sll0065, slr1840, sll0404, Slr0806, sll1189, sll1831, sll1908, slr1556, sll0753, sll1349, slr0458, sll1559, slr0229, sll1556, sll1358, sll1359